Nucleotides in an organism or community that the file does not name
Subsystem of iDT1294Photo (wasd-2025/PNSB), a genome-scale metabolic model of an organism or community that the file does not name. It holds 4 reactions and 8 genes.
The model file names no subsystems; reactions are grouped by the subsystem or pathway that their identifiers have in BiGG, VMH, KEGG or MetaCyc, so a group may be only a fragment of its pathway.

- Sulfate + H+ + ATP => Adenosine 5'-phosphosulfate + Diphosphate in the unknown. Sulfate adenylyltransferase (EC 2.7.7.4), encoded by (RPE_RS01670 and RPE_RS01675) or (RPE_RS08855 and RPE_RS08860).
- 3'-Phosphoadenylyl sulfate + H2O => Phosphate + Adenosine 5'-phosphosulfate in the unknown. 3'-Phospho-5'-adenylyl sulfate 3'-phosphohydrolase (EC 3.1.3.7), encoded by RPE_RS21345 or RPE_RS23565 or RPE_RS21345.
- ATP + DIDP; 2'-deoxyinosine-5'-diphosphate(3-) <=> ADP + DITP(4-) in the unknown. Nucleoside-diphosphate kinase (ATP dIDP) (EC 2.7.4.6), encoded by RPE_RS16485.
- DAMP + DATP <=> 2 DADP in the unknown. Adenylate kinase (d form), encoded by RPE_RS17860.